L-leucine biosynthesis in an organism or community that the file does not name
Subsystem of GCA_900200035.1 (dienerlab/2026_strain_course), a genome-scale metabolic model of an organism or community that the file does not name. It holds 11 reactions and 10 genes.

reaction | equation | compartment | EC | gene rule | PMID
(2R,3S)-3-methylmalate:NAD+ oxidoreductase | NAD + D-erythro-3-Methylmalate -> CO2 + NADH + 2-Oxobutyrate | cytosol | 1.1.1.85 | FZTC01000014_1_231 or FZTC01000017_1_112 | -
L-Leucine:2-oxoglutarate aminotransferase | 2-Oxoglutarate + L-Leucine <-> L-Glutamate + 4MOP | cytosol | 2.6.1.6, 2.6.1.42 | FZTC01000007_1_6 or FZTC01000009_1_54 or FZTC01000015_1_898 | -
L-Valine:2-oxoglutarate aminotransferase | 2-Oxoglutarate + L-Valine <-> L-Glutamate + 3-Methyl-2-oxobutanoate | cytosol | 2.6.1.6, 2.6.1.42 | FZTC01000007_1_6 or FZTC01000009_1_54 or FZTC01000015_1_898 | -
L-Isoleucine:2-oxoglutarate aminotransferase | 2-Oxoglutarate + L-Isoleucine <-> L-Glutamate + 3MOP | cytosol | 2.6.1.6, 2.6.1.42 | FZTC01000007_1_6 or FZTC01000009_1_54 or FZTC01000015_1_898 | -
acetyl-CoA:3-methyl-2-oxobutanoate C-acetyltransferase (thioester-hydrolysing, carboxymethyl-forming) | H2O + Acetyl-CoA + 3-Methyl-2-oxobutanoate -> H+ + CoA + 2-Isopropylmalate | cytosol | 2.3.3.13 | FZTC01000012_1_88 or FZTC01000014_1_232 or FZTC01000021_1_40 | -
2-Isopropylmalate hydro-lyase | 2-Isopropylmalate <-> H2O + 2-Isopropylmaleate | cytosol | 4.2.1.33 | FZTC01000014_1_229 and FZTC01000014_1_230 | -
3-Isopropylmalate hydro-lyase | 3-Isopropylmalate <-> H2O + 2-Isopropylmaleate | cytosol | 4.2.1.33 | FZTC01000014_1_229 and FZTC01000014_1_230 | -
3-isopropylmalate dehydratase | 2-Isopropylmalate <-> 3-Isopropylmalate | cytosol | 4.2.1.33 | FZTC01000014_1_229 and FZTC01000014_1_230 | -
3-Isopropylmalate:NAD+ oxidoreductase | NAD + 3-Isopropylmalate <-> H+ + NADH + 2-isopropyl-3-oxosuccinate | cytosol | 1.1.1.85 | FZTC01000014_1_231 or FZTC01000017_1_112 | -
2-Oxo-4-methyl-3-carboxypentanoate decarboxylation | H+ + 2-isopropyl-3-oxosuccinate -> CO2 + 4MOP | cytosol | 1.1.1.85 | - | -
3-isopropylmalate dehydrogenase | NAD + 3-Isopropylmalate -> CO2 + NADH + 4MOP | cytosol | 1.1.1.85 | FZTC01000014_1_231 or FZTC01000017_1_112 | -